# Biosynthesis of secondary metabolites - Salvia miltiorrhiza (redroot sage) (part 1 of 5)
KEGG pathway smil01110
Organism: Salvia miltiorrhiza (redroot sage) (Eukaryotes > Plants > Eudicots > Mint family)
The steps and any description are KEGG's general ones. This genome's genes are matched to them by orthology.
Only part of this genome's gene assignments is listed here.
Class: Pathway map

Phytosterol biosynthesis, squalene 2,3-epoxide => campesterol/sitosterol (module M00917, complete in this genome)
(1) (S)-2,3-Epoxysqualene <=> Cycloartenol. Reaction R03200.
(2) Cycloartenol <=> 24-Methylidenecycloartanol. Cycloartenol + S-Adenosyl-L-methionine <=> 24-Methylidenecycloartanol + S-Adenosyl-L-homocysteine (R07481, EC 2.1.1.41). Catalysed by sterol 24-C-methyltransferase: 131022313.
(3) 24-Methylidenecycloartanol <=> 3beta-Hydroxy-4beta,14alpha-dimethyl-9beta,19-cyclo-5alpha-ergost-24(24(1))-en-4alpha-carboxylate. 24-Methylidenecycloartanol + 6 Ferrocytochrome b5 + 3 Oxygen + 6 H+ <=> 3beta-Hydroxy-4beta,14alpha-dimethyl-9beta,19-cyclo-5alpha-ergost-24(24(1))-en-4alpha-carboxylate + 6 Ferricytochrome b5 + 4 H2O (R12377, EC 1.14.18.10). Catalysed by plant 4,4-dimethylsterol C-4alpha-methyl-monooxygenase: 131025862.
(4) 3beta-Hydroxy-4beta,14alpha-dimethyl-9beta,19-cyclo-5alpha-ergost-24(24(1))-en-4alpha-carboxylate <=> Cycloeucalenone. 3beta-Hydroxy-4beta,14alpha-dimethyl-9beta,19-cyclo-5alpha-ergost-24(24(1))-en-4alpha-carboxylate + NAD+ <=> Cycloeucalenone + NADH + CO2 + H+ (R12371, EC 1.1.1.418). Catalysed by plant 3beta-hydroxysteroid-4alpha-carboxylate 3-dehydrogenase: 130999868.
(5) Cycloeucalenone <=> Cycloeucalenol. Reaction R12399.
(6) Cycloeucalenol <=> Obtusifoliol (R03775, EC 5.5.1.9). Catalysed by cycloeucalenol cycloisomerase: 131010494.
(7) Obtusifoliol <=> 4alpha-Methyl-5alpha-ergosta-8,14,24(28)-trien-3beta-ol. Obtusifoliol + 3 [Reduced NADPH---hemoprotein reductase] + 3 Oxygen <=> 4alpha-Methyl-5alpha-ergosta-8,14,24(28)-trien-3beta-ol + Formate + 3 [Oxidized NADPH---hemoprotein reductase] + 4 H2O (R05731, EC 1.14.14.154). Catalysed by sterol 14alpha-demethylase: 131005592.
(8) 4alpha-Methyl-5alpha-ergosta-8,14,24(28)-trien-3beta-ol <=> 4alpha-Methylfecosterol. 4alpha-Methyl-5alpha-ergosta-8,14,24(28)-trien-3beta-ol + NADPH + H+ <=> 4alpha-Methylfecosterol + NADP+ (R07483, EC 1.3.1.70). Catalysed by Delta14-sterol reductase: 131026302.
(9) 4alpha-Methylfecosterol <=> 24-Methylenelophenol (R07484, EC 5.3.3.5). Catalysed by cholestenol Delta-isomerase: 130999434.
(10) 24-Methylenelophenol <=> 24-Ethylidenelophenol. S-Adenosyl-L-methionine + 24-Methylenelophenol <=> S-Adenosyl-L-homocysteine + 24-Ethylidenelophenol (R05776, EC 2.1.1.143). Catalysed by 24-methylenesterol C-methyltransferase: 130989261.
(11) 24-Ethylidenelophenol <=> 4alpha-Carboxy-stigmasta-7,24(24(1))-dien-3beta-ol. Reaction R12379.
(12) 4alpha-Carboxy-stigmasta-7,24(24(1))-dien-3beta-ol <=> Avenastenone. 4alpha-Carboxy-stigmasta-7,24(24(1))-dien-3beta-ol + NAD+ <=> Avenastenone + NADH + CO2 + H+ (R12376, EC 1.1.1.418). Catalysed by plant 3beta-hydroxysteroid-4alpha-carboxylate 3-dehydrogenase: 130999868.
(13) Avenastenone <=> Delta7-Avenasterol. Reaction R12401.
(14) Delta7-Avenasterol <=> 5-Dehydroavenasterol. Delta7-Avenasterol + 2 Ferrocytochrome b5 + Oxygen + 2 H+ <=> 5-Dehydroavenasterol + 2 Ferricytochrome b5 + 2 H2O (R07486, EC 1.14.19.20). Catalysed by Delta7-sterol 5-desaturase: 131001653.
(15) 5-Dehydroavenasterol <=> Isofucosterol (R07487, EC 1.3.1.21). Catalysed by 7-dehydrocholesterol reductase: 130989568.
(16) Isofucosterol <=> beta-Sitosterol. Isofucosterol + NADPH + H+ <=> beta-Sitosterol + NADP+ (R07488, EC 1.3.1.-). Catalysed by Delta24-sterol reductase: 131026292.
(17) From the product of step 9: 24-Methylenelophenol <=> 3beta-Hydroxyergosta-7,24(24(1))-dien-4alpha-carboxylate. Reaction R12378.
(18) 3beta-Hydroxyergosta-7,24(24(1))-dien-4alpha-carboxylate <=> Episterone. 3beta-Hydroxyergosta-7,24(24(1))-dien-4alpha-carboxylate + NAD+ <=> Episterone + NADH + CO2 + H+ (R12375, EC 1.1.1.418). Catalysed by plant 3beta-hydroxysteroid-4alpha-carboxylate 3-dehydrogenase: 130999868.
(19) Episterone <=> Episterol. Reaction R12400.
(20) Episterol <=> 5-Dehydroepisterol. Episterol + 2 Ferrocytochrome b5 + Oxygen + 2 H+ <=> 5-Dehydroepisterol + 2 Ferricytochrome b5 + 2 H2O (R07491, EC 1.14.19.20). Catalysed by Delta7-sterol 5-desaturase: 131001653.
(21) 5-Dehydroepisterol <=> 24-Methylenecholesterol (R07492, EC 1.3.1.21). Catalysed by 7-dehydrocholesterol reductase: 130989568.
(22) 24-Methylenecholesterol <=> Campesterol. 24-Methylenecholesterol + NADPH + H+ <=> Campesterol + NADP+ (R07493, EC 1.3.1.-). Catalysed by Delta24-sterol reductase: 131026292.

Jasmonic acid biosynthesis (module M00113, complete in this genome)
(1) (9Z,12Z,15Z)-Octadecatrienoic acid <=> 13(S)-HPOT. Reaction R07869.
(2) 13(S)-HPOT <=> (9Z,15Z)-(13S)-12,13-Epoxyoctadeca-9,11,15-trienoic acid. 13(S)-HPOT <=> (9Z,15Z)-(13S)-12,13-Epoxyoctadeca-9,11,15-trienoic acid + H2O (R07863, EC 4.2.1.92). Catalysed by hydroperoxide dehydratase: 130986543, 131005336, 131005339, 131010424.
(3) (9Z,15Z)-(13S)-12,13-Epoxyoctadeca-9,11,15-trienoic acid <=> (9S,13S,15Z)-12-Oxophyto-10,15-dienoate. Reaction R03402.
(4) (9S,13S,15Z)-12-Oxophyto-10,15-dienoate <=> (9S,13S,15Z)-12-Oxo-10,11-dihydrophyto-15-enoate. (9S,13S,15Z)-12-Oxo-10,11-dihydrophyto-15-enoate + NADP+ <=> (9S,13S,15Z)-12-Oxophyto-10,15-dienoate + NADPH + H+ (R03401, EC 1.3.1.42). Catalysed by 12-oxophytodienoic acid reductase: 131008968, 131010261.
(5) (9S,13S,15Z)-12-Oxo-10,11-dihydrophyto-15-enoate <=> OPC8-CoA. ATP + (9S,13S,15Z)-12-Oxo-10,11-dihydrophyto-15-enoate + CoA <=> AMP + Diphosphate + OPC8-CoA (R07887, EC 6.2.1.-). Catalysed by OPC-8:0 CoA ligase 1: 131006289.
(6) OPC8-CoA <=> trans-2-Enoyl-OPC8-CoA. OPC8-CoA + FAD <=> trans-2-Enoyl-OPC8-CoA + FADH2 (R07888, EC 1.3.3.6). Catalysed by acyl-CoA oxidase: 131021807, 131022673.
(7) trans-2-Enoyl-OPC8-CoA <=> 3-Oxo-OPC8-CoA. 3-Hydroxy-OPC8-CoA <=> trans-2-Enoyl-OPC8-CoA + H2O (R07889, EC 4.2.1.17). Catalysed by enoyl-CoA hydratase/3-hydroxyacyl-CoA dehydrogenase: 130995376, 131020988. Alternatively: 3-Hydroxy-OPC8-CoA + NAD+ <=> 3-Oxo-OPC8-CoA + NADH + H+ (R07890, EC 1.1.1.211, 1.1.1.35). Catalysed by enoyl-CoA hydratase/3-hydroxyacyl-CoA dehydrogenase: 130995376, 131020988.
(8) 3-Oxo-OPC8-CoA <=> OPC6-CoA. OPC6-CoA + Acetyl-CoA <=> CoA + 3-Oxo-OPC8-CoA (R07891, EC 2.3.1.16). Catalysed by acetyl-CoA acyltransferase 1: 130991840, 131001276.
(9) OPC6-CoA <=> trans-2-Enoyl-OPC6-CoA. OPC6-CoA + FAD <=> trans-2-Enoyl-OPC6-CoA + FADH2 (R07892, EC 1.3.3.6). Catalysed by acyl-CoA oxidase: 131021807, 131022673.
(10) trans-2-Enoyl-OPC6-CoA <=> 3-Oxo-OPC6-CoA. 3-Hydroxy-OPC6-CoA <=> trans-2-Enoyl-OPC6-CoA + H2O (R07893, EC 4.2.1.17). Catalysed by enoyl-CoA hydratase/3-hydroxyacyl-CoA dehydrogenase: 130995376, 131020988. Alternatively: 3-Hydroxy-OPC6-CoA + NAD+ <=> 3-Oxo-OPC6-CoA + NADH + H+ (R07894, EC 1.1.1.211, 1.1.1.35). Catalysed by enoyl-CoA hydratase/3-hydroxyacyl-CoA dehydrogenase: 130995376, 131020988.
(11) 3-Oxo-OPC6-CoA <=> OPC4-CoA. OPC4-CoA + Acetyl-CoA <=> CoA + 3-Oxo-OPC6-CoA (R07895, EC 2.3.1.16). Catalysed by acetyl-CoA acyltransferase 1: 130991840, 131001276.
(12) OPC4-CoA <=> trans-2-Enoyl-OPC4-CoA. OPC4-CoA + FAD <=> trans-2-Enoyl-OPC4-CoA + FADH2 (R07896, EC 1.3.3.6). Catalysed by acyl-CoA oxidase: 131021807, 131022673.
(13) trans-2-Enoyl-OPC4-CoA <=> 3-Oxo-OPC4-CoA. 3-Hydroxy-OPC4-CoA <=> trans-2-Enoyl-OPC4-CoA + H2O (R07897, EC 4.2.1.17). Catalysed by enoyl-CoA hydratase/3-hydroxyacyl-CoA dehydrogenase: 130995376, 131020988. Alternatively: 3-Hydroxy-OPC4-CoA + NAD+ <=> 3-Oxo-OPC4-CoA + NADH + H+ (R07898, EC 1.1.1.211, 1.1.1.35). Catalysed by enoyl-CoA hydratase/3-hydroxyacyl-CoA dehydrogenase: 130995376, 131020988.
(14) 3-Oxo-OPC4-CoA <=> (+)-7-Isojasmonic acid CoA. (+)-7-Isojasmonic acid CoA + Acetyl-CoA <=> CoA + 3-Oxo-OPC4-CoA (R07899, EC 2.3.1.16). Catalysed by acetyl-CoA acyltransferase 1: 130991840, 131001276.
(15) (+)-7-Isojasmonic acid CoA => (+)-7-Isojasmonic acid. Reaction R07902.

Tocopherol/tocotorienol biosynthesis, homogentisate + phytyl/geranylgeranyl-PP => tocopherol/tocotorienol (module M00112, complete in this genome)
(1) Phytyl diphosphate + Homogentisate <=> 2-Methyl-6-phytylquinol. Phytyl diphosphate + Homogentisate <=> 2-Methyl-6-phytylquinol + Diphosphate + CO2 (R07500, EC 2.5.1.115). Catalysed by homogentisate phytyltransferase / homogentisate geranylgeranyltransferase: 130987695.
(2) 2-Methyl-6-phytylquinol <=> 2,3-Dimethyl-5-phytylquinol. 2-Methyl-6-phytylquinol + S-Adenosyl-L-methionine <=> 2,3-Dimethyl-5-phytylquinol + S-Adenosyl-L-homocysteine (R07501, EC 2.1.1.295). Catalysed by MPBQ/MSBQ methyltransferase: 131016348.
(3) 2,3-Dimethyl-5-phytylquinol <=> gamma-Tocopherol (R07502, EC 5.5.1.24). Catalysed by tocopherol cyclase: 131015255.
(4) gamma-Tocopherol <=> alpha-Tocopherol. S-Adenosyl-L-methionine + gamma-Tocopherol <=> S-Adenosyl-L-homocysteine + alpha-Tocopherol (R07236, EC 2.1.1.95). Catalysed by tocopherol O-methyltransferase: 130997728.
(5) From the product of step 1: 2-Methyl-6-phytylquinol <=> delta-Tocopherol (R07503, EC 5.5.1.24). Catalysed by tocopherol cyclase: 131015255.
(6) delta-Tocopherol <=> beta-Tocopherol. delta-Tocopherol + S-Adenosyl-L-methionine <=> beta-Tocopherol + S-Adenosyl-L-homocysteine (R07504, EC 2.1.1.95). Catalysed by tocopherol O-methyltransferase: 130997728.
(7) From the substrate of step 1: Geranylgeranyl diphosphate + Homogentisate <=> 6-Geranylgeranyl-2-methylbenzene-1,4-diol. Geranylgeranyl diphosphate + Homogentisate <=> Diphosphate + 6-Geranylgeranyl-2-methylbenzene-1,4-diol + CO2 (R10708, EC 2.5.1.116). Catalysed by homogentisate phytyltransferase / homogentisate geranylgeranyltransferase: 130987695.
(8) 6-Geranylgeranyl-2-methylbenzene-1,4-diol <=> 6-Geranylgeranyl-2,3-dimethylbenzene-1,4-diol. S-Adenosyl-L-methionine + 6-Geranylgeranyl-2-methylbenzene-1,4-diol <=> S-Adenosyl-L-homocysteine + 6-Geranylgeranyl-2,3-dimethylbenzene-1,4-diol (R10710, EC 2.1.1.295). Catalysed by MPBQ/MSBQ methyltransferase: 131016348.
(9) 6-Geranylgeranyl-2,3-dimethylbenzene-1,4-diol <=> gamma-Tocotrienol. gamma-Tocotrienol <=> 6-Geranylgeranyl-2,3-dimethylbenzene-1,4-diol (R10624, EC 5.5.1.24). Catalysed by tocopherol cyclase: 131015255.
(10) gamma-Tocotrienol <=> alpha-Tocotrienol. S-Adenosyl-L-methionine + gamma-Tocotrienol <=> S-Adenosyl-L-homocysteine + alpha-Tocotrienol (R10491, EC 2.1.1.95). Catalysed by tocopherol O-methyltransferase: 130997728.
(11) From the product of step 7: 6-Geranylgeranyl-2-methylbenzene-1,4-diol <=> delta-Tocotrienol. delta-Tocotrienol <=> 6-Geranylgeranyl-2-methylbenzene-1,4-diol (R10623, EC 5.5.1.24). Catalysed by tocopherol cyclase: 131015255.
(12) delta-Tocotrienol <=> beta-Tocotrienol. S-Adenosyl-L-methionine + delta-Tocotrienol <=> S-Adenosyl-L-homocysteine + beta-Tocotrienol (R10492, EC 2.1.1.95). Catalysed by tocopherol O-methyltransferase: 130997728.

Photorespiration (module M00532, complete in this genome)
(1) D-Ribulose 1,5-bisphosphate <=> 2-Phosphoglycolate + 3-Phospho-D-glycerate. D-Ribulose 1,5-bisphosphate + Oxygen <=> 3-Phospho-D-glycerate + 2-Phosphoglycolate (R03140, EC 4.1.1.39). Catalysed by ribulose-bisphosphate carboxylase large chain: rbcL (14676020), rbcL (18126268); ribulose-bisphosphate carboxylase small chain: 131020307, 131020308, 131020309.
(2) 2-Phosphoglycolate <=> Glycolate. 2-Phosphoglycolate + H2O <=> Glycolate + Orthophosphate (R01334, EC 3.1.3.18). Catalysed by phosphoglycolate phosphatase: 130985941, 131001871.
(3) Glycolate + Oxygen <=> Glyoxylate + Hydrogen peroxide (R00475, EC 1.1.3.15). Catalysed by (S)-2-hydroxy-acid oxidase: 130985188, 131012093, 131012157.
(4) Hydrogen peroxide <=> Oxygen. 2 Hydrogen peroxide <=> Oxygen + 2 H2O (R00009, EC 1.11.1.6). Catalysed by catalase: 130995012, 131010978.
(5) From the product of step 3: Glyoxylate + L-Glutamate <=> 2-Oxoglutarate + Glycine. Glycine + 2-Oxoglutarate <=> Glyoxylate + L-Glutamate (R00372, EC 2.6.1.4, 2.6.1.44). Catalysed by alanine-glyoxylate transaminase / (R)-3-amino-2-methylpropionate-pyruvate transaminase: 131002305, 131021738, 131021776, 131022766; alanine-glyoxylate transaminase / serine-glyoxylate transaminase / serine-pyruvate transaminase: 131006822; glutamate--glyoxylate aminotransferase: 131025328.
- Alternative to step 5: Glyoxylate => Glycine. L-Alanine + Glyoxylate <=> Pyruvate + Glycine (R00369, EC 2.6.1.44). Catalysed by alanine-glyoxylate transaminase / (R)-3-amino-2-methylpropionate-pyruvate transaminase: 131002305, 131021738, 131021776, 131022766; alanine-glyoxylate transaminase / serine-glyoxylate transaminase / serine-pyruvate transaminase: 131006822; glutamate--glyoxylate aminotransferase: 131025328.
(6) Glycine <=> L-Serine. 5,10-Methylenetetrahydrofolate + Glycine + H2O <=> Tetrahydrofolate + L-Serine (R00945, EC 2.1.2.1). Catalysed by glycine hydroxymethyltransferase: 130986734, 130991382, 131001323, 131001763, 131010621, 131019027.
(7) L-Serine + Glyoxylate <=> Hydroxypyruvate + Glycine (R00588, EC 2.6.1.45). Catalysed by alanine-glyoxylate transaminase / serine-glyoxylate transaminase / serine-pyruvate transaminase: 131006822.
(8) Hydroxypyruvate <=> D-Glycerate. D-Glycerate + NAD+ <=> Hydroxypyruvate + NADH + H+ (R01388, EC 1.1.1.29, 1.1.1.81). Catalysed by glycerate dehydrogenase: 131013402, 131013433; glyoxylate/hydroxypyruvate reductase: 131026344. Alternatively: D-Glycerate + NADP+ <=> Hydroxypyruvate + NADPH + H+ (R01392, EC 1.1.1.79, 1.1.1.81). Catalysed by glyoxylate/hydroxypyruvate reductase: 131026344; glyoxylate/succinic semialdehyde reductase: 131006507, 131013148.
(9) D-Glycerate <=> 3-Phospho-D-glycerate. ATP + D-Glycerate <=> ADP + 3-Phospho-D-glycerate (R01514, EC 2.7.1.31). Catalysed by D-glycerate 3-kinase: 130992379.
(10) From the product of step 7: Glycine <=> Ammonia. Glycine + Tetrahydrofolate + NAD+ <=> 5,10-Methylenetetrahydrofolate + Ammonia + CO2 + NADH + H+ (R01221, EC 1.4.1.27). Catalysed by glycine cleavage system P protein (glycine dehydrogenase): 130994794, 130994795; dihydrolipoyl dehydrogenase: 130997493, 131003128, 131021055, 131021059; glycine cleavage system T protein (aminomethyltransferase): 130985809; glycine cleavage system H protein: 130988714, 131013040, 131019921, 131026275.

Valine/isoleucine biosynthesis, pyruvate => valine / 2-oxobutanoate => isoleucine (module M00019, complete in this genome)
(1) Pyruvate <=> (S)-2-Acetolactate. (S)-2-Acetolactate + CO2 <=> 2 Pyruvate (R00226, EC 2.2.1.6). Catalysed by acetolactate synthase I/II/III large subunit: 130987791; acetolactate synthase I/III small subunit: 130999736, 131001882.
(2) (S)-2-Acetolactate <=> 3-Hydroxy-3-methyl-2-oxobutanoic acid (R05071, EC 1.1.1.86). Catalysed by ketol-acid reductoisomerase: 131009163.
(3) 3-Hydroxy-3-methyl-2-oxobutanoic acid <=> (R)-2,3-Dihydroxy-3-methylbutanoate. (R)-2,3-Dihydroxy-3-methylbutanoate + NADP+ <=> 3-Hydroxy-3-methyl-2-oxobutanoic acid + NADPH + H+ (R04440, EC 1.1.1.86). Catalysed by ketol-acid reductoisomerase: 131009163.
- Alternative to steps 2-3: (S)-2-Acetolactate => (R)-2,3-Dihydroxy-3-methylbutanoate. (R)-2,3-Dihydroxy-3-methylbutanoate + NADP+ <=> (S)-2-Acetolactate + NADPH + H+ (R04439, EC 1.1.1.86). Catalysed by ketol-acid reductoisomerase: 131009163.
(4) (R)-2,3-Dihydroxy-3-methylbutanoate <=> 3-Methyl-2-oxobutanoic acid. (R)-2,3-Dihydroxy-3-methylbutanoate <=> 3-Methyl-2-oxobutanoic acid + H2O (R04441, EC 4.2.1.9). Catalysed by dihydroxy-acid dehydratase: 131001279.
(5) 3-Methyl-2-oxobutanoic acid <=> L-Valine. L-Valine + 2-Oxoglutarate <=> 3-Methyl-2-oxobutanoic acid + L-Glutamate (R01214, EC 2.6.1.42). Catalysed by branched-chain amino acid aminotransferase: 131001814, 131010660.
(6) New starting compound: 2-Oxobutanoate <=> (S)-2-Aceto-2-hydroxybutanoate. Pyruvate + 2-Oxobutanoate <=> (S)-2-Aceto-2-hydroxybutanoate + CO2 (R08648, EC 2.2.1.6). Catalysed by acetolactate synthase I/II/III large subunit: 130987791; acetolactate synthase I/III small subunit: 130999736, 131001882.
(7) (S)-2-Aceto-2-hydroxybutanoate <=> (R)-3-Hydroxy-3-methyl-2-oxopentanoate (R05069, EC 1.1.1.86). Catalysed by ketol-acid reductoisomerase: 131009163.
(8) (R)-3-Hydroxy-3-methyl-2-oxopentanoate <=> (R)-2,3-Dihydroxy-3-methylpentanoate. (R)-2,3-Dihydroxy-3-methylpentanoate + NADP+ <=> (R)-3-Hydroxy-3-methyl-2-oxopentanoate + NADPH + H+ (R05068, EC 1.1.1.86). Catalysed by ketol-acid reductoisomerase: 131009163.
(9) (R)-2,3-Dihydroxy-3-methylpentanoate <=> (S)-3-Methyl-2-oxopentanoic acid. (R)-2,3-Dihydroxy-3-methylpentanoate <=> (S)-3-Methyl-2-oxopentanoic acid + H2O (R05070, EC 4.2.1.9). Catalysed by dihydroxy-acid dehydratase: 131001279.
(10) (S)-3-Methyl-2-oxopentanoic acid <=> L-Isoleucine. L-Isoleucine + 2-Oxoglutarate <=> (S)-3-Methyl-2-oxopentanoic acid + L-Glutamate (R02199, EC 2.6.1.42). Catalysed by branched-chain amino acid aminotransferase: 131001814, 131010660.

Riboflavin biosynthesis, plants and bacteria, GTP => riboflavin/FMN/FAD (module M00125, complete in this genome)
(1) GTP <=> 2,5-Diamino-6-(5-phospho-D-ribosylamino)pyrimidin-4(3H)-one. GTP + 4 H2O <=> Formate + 2,5-Diamino-6-(5-phospho-D-ribosylamino)pyrimidin-4(3H)-one + 2 Orthophosphate (R00425, EC 3.5.4.25). Catalysed by 3,4-dihydroxy 2-butanone 4-phosphate synthase / GTP cyclohydrolase II: 131000747, 131026620.
(2) 2,5-Diamino-6-(5-phospho-D-ribosylamino)pyrimidin-4(3H)-one <=> 5-Amino-6-(5'-phosphoribosylamino)uracil. 2,5-Diamino-6-(5-phospho-D-ribosylamino)pyrimidin-4(3H)-one + H2O <=> 5-Amino-6-(5'-phosphoribosylamino)uracil + Ammonia (R03459, EC 3.5.4.26). Catalysed by diaminohydroxyphosphoribosylaminopyrimidine deaminase / 5-amino-6-(5-phosphoribosylamino)uracil reductase: 131005643, 131005645, 131012483, 131012542, 131016853.
(3) 5-Amino-6-(5'-phosphoribosylamino)uracil <=> 5-Amino-6-(5'-phospho-D-ribitylamino)uracil. 5-Amino-6-(5'-phospho-D-ribitylamino)uracil + NADP+ <=> 5-Amino-6-(5'-phosphoribosylamino)uracil + NADPH + H+ (R03458, EC 1.1.1.193). Catalysed by diaminohydroxyphosphoribosylaminopyrimidine deaminase / 5-amino-6-(5-phosphoribosylamino)uracil reductase: 131005643, 131005645, 131012483, 131012542, 131016853.
(4) 5-Amino-6-(5'-phospho-D-ribitylamino)uracil <=> 5-Amino-6-(1-D-ribitylamino)uracil. 5-Amino-6-(5'-phospho-D-ribitylamino)uracil + H2O <=> 5-Amino-6-(1-D-ribitylamino)uracil + Orthophosphate (R07280, EC 3.1.3.104). Catalysed by FMN hydrolase / 5-amino-6-(5-phospho-D-ribitylamino)uracil phosphatase: 130997290, 131016945; 5-amino-6-(5-phospho-D-ribitylamino)uracil phosphatase: 131015704.
(5) New starting compound: D-Ribulose 5-phosphate <=> L-3,4-Dihydroxybutan-2-one 4-phosphate. D-Ribulose 5-phosphate <=> L-3,4-Dihydroxybutan-2-one 4-phosphate + Formate (R07281, EC 4.1.99.12). Catalysed by 3,4-dihydroxy 2-butanone 4-phosphate synthase / GTP cyclohydrolase II: 131000747, 131026620.
(6) 5-Amino-6-(1-D-ribitylamino)uracil + L-3,4-Dihydroxybutan-2-one 4-phosphate <=> 6,7-Dimethyl-8-(D-ribityl)lumazine. 5-Amino-6-(1-D-ribitylamino)uracil + L-3,4-Dihydroxybutan-2-one 4-phosphate <=> 6,7-Dimethyl-8-(D-ribityl)lumazine + 2 H2O + Orthophosphate (R04457, EC 2.5.1.78). Catalysed by 6,7-dimethyl-8-ribityllumazine synthase: 130995604.
(7) 6,7-Dimethyl-8-(D-ribityl)lumazine <=> Riboflavin. 2 6,7-Dimethyl-8-(D-ribityl)lumazine <=> Riboflavin + 5-Amino-6-(1-D-ribitylamino)uracil (R00066, EC 2.5.1.9). Catalysed by riboflavin synthase: 131012867, 131017253.
(8) Riboflavin <=> FMN. ATP + Riboflavin <=> ADP + FMN (R00549, EC 2.7.1.26). Catalysed by riboflavin kinase / FMN hydrolase: 130985596, 130985659, 131009164, 131017799.
(9) FMN <=> FAD. ATP + FMN <=> Diphosphate + FAD (R00161, EC 2.7.7.2). Catalysed by FAD synthetase: 130993238.

Lysine biosynthesis, DAP aminotransferase pathway, aspartate => lysine (module M00527, complete in this genome)
(1) L-Aspartate <=> 4-Phospho-L-aspartate. ATP + L-Aspartate <=> ADP + 4-Phospho-L-aspartate (R00480, EC 2.7.2.4). Catalysed by aspartate kinase: 130993121; bifunctional aspartokinase / homoserine dehydrogenase 1: 131010310.
(2) 4-Phospho-L-aspartate <=> L-Aspartate 4-semialdehyde. L-Aspartate 4-semialdehyde + Orthophosphate + NADP+ <=> 4-Phospho-L-aspartate + NADPH + H+ (R02291, EC 1.2.1.11). Catalysed by aspartate-semialdehyde dehydrogenase: 130996126.
(3) L-Aspartate 4-semialdehyde <=> (2S,4S)-4-Hydroxy-2,3,4,5-tetrahydrodipicolinate. L-Aspartate 4-semialdehyde + Pyruvate <=> (2S,4S)-4-Hydroxy-2,3,4,5-tetrahydrodipicolinate + H2O (R10147, EC 4.3.3.7). Catalysed by 4-hydroxy-tetrahydrodipicolinate synthase: 131022997.
(4) (2S,4S)-4-Hydroxy-2,3,4,5-tetrahydrodipicolinate <=> 2,3,4,5-Tetrahydrodipicolinate. 2,3,4,5-Tetrahydrodipicolinate + NAD+ + H2O <=> (2S,4S)-4-Hydroxy-2,3,4,5-tetrahydrodipicolinate + NADH + H+ (R04198, EC 1.17.1.8). Catalysed by 4-hydroxy-tetrahydrodipicolinate reductase: 130985559. Alternatively: 2,3,4,5-Tetrahydrodipicolinate + NADP+ + H2O <=> (2S,4S)-4-Hydroxy-2,3,4,5-tetrahydrodipicolinate + NADPH + H+ (R04199, EC 1.17.1.8). Catalysed by 4-hydroxy-tetrahydrodipicolinate reductase: 130985559.
(5) 2,3,4,5-Tetrahydrodipicolinate <=> LL-2,6-Diaminoheptanedioate. LL-2,6-Diaminoheptanedioate + 2-Oxoglutarate <=> 2,3,4,5-Tetrahydrodipicolinate + L-Glutamate + H2O (R07613, EC 2.6.1.83). Catalysed by LL-diaminopimelate aminotransferase: 131005219, 131018425.
(6) LL-2,6-Diaminoheptanedioate <=> meso-2,6-Diaminoheptanedioate (R02735, EC 5.1.1.7). Catalysed by diaminopimelate epimerase: 130990365.
(7) meso-2,6-Diaminoheptanedioate <=> L-Lysine. meso-2,6-Diaminoheptanedioate <=> L-Lysine + CO2 (R00451, EC 4.1.1.20). Catalysed by diaminopimelate decarboxylase: 131000975.

C5 isoprenoid biosynthesis, non-mevalonate pathway (module M00096, complete in this genome)
(1) D-Glyceraldehyde 3-phosphate + Pyruvate <=> 1-Deoxy-D-xylulose 5-phosphate. Pyruvate + D-Glyceraldehyde 3-phosphate <=> 1-Deoxy-D-xylulose 5-phosphate + CO2 (R05636, EC 2.2.1.7). Catalysed by 1-deoxy-D-xylulose-5-phosphate synthase: 130991591, 131001517, 131003911, 131004988, 131020949, 131024907, 131024908.
(2) 1-Deoxy-D-xylulose 5-phosphate <=> 2-C-Methyl-D-erythritol 4-phosphate. 2-C-Methyl-D-erythritol 4-phosphate + NADP+ <=> 1-Deoxy-D-xylulose 5-phosphate + NADPH + H+ (R05688, EC 1.1.1.267). Catalysed by 1-deoxy-D-xylulose-5-phosphate reductoisomerase: 131019962.
(3) 2-C-Methyl-D-erythritol 4-phosphate <=> 4-(Cytidine 5'-diphospho)-2-C-methyl-D-erythritol. 2-C-Methyl-D-erythritol 4-phosphate + CTP <=> 4-(Cytidine 5'-diphospho)-2-C-methyl-D-erythritol + Diphosphate (R05633, EC 2.7.7.60). Catalysed by 2-C-methyl-D-erythritol 4-phosphate cytidylyltransferase: 131002917.
(4) 4-(Cytidine 5'-diphospho)-2-C-methyl-D-erythritol <=> 2-Phospho-4-(cytidine 5'-diphospho)-2-C-methyl-D-erythritol. 4-(Cytidine 5'-diphospho)-2-C-methyl-D-erythritol + ATP <=> 2-Phospho-4-(cytidine 5'-diphospho)-2-C-methyl-D-erythritol + ADP (R05634, EC 2.7.1.148). Catalysed by 4-diphosphocytidyl-2-C-methyl-D-erythritol kinase: 131017444.
(5) 2-Phospho-4-(cytidine 5'-diphospho)-2-C-methyl-D-erythritol <=> 2-C-Methyl-D-erythritol 2,4-cyclodiphosphate. 2-Phospho-4-(cytidine 5'-diphospho)-2-C-methyl-D-erythritol <=> 2-C-Methyl-D-erythritol 2,4-cyclodiphosphate + CMP (R05637, EC 4.6.1.12). Catalysed by 2-C-methyl-D-erythritol 2,4-cyclodiphosphate synthase: 131024965.
(6) 2-C-Methyl-D-erythritol 2,4-cyclodiphosphate <=> 1-Hydroxy-2-methyl-2-butenyl 4-diphosphate. 2-C-Methyl-D-erythritol 2,4-cyclodiphosphate + 2 Reduced ferredoxin <=> 1-Hydroxy-2-methyl-2-butenyl 4-diphosphate + H2O + 2 Oxidized ferredoxin (R08689, EC 1.17.7.1). Catalysed by (E)-4-hydroxy-3-methylbut-2-enyl-diphosphate synthase: 131000651. Alternatively: 1-Hydroxy-2-methyl-2-butenyl 4-diphosphate + H2O + Oxidized flavodoxin <=> 2-C-Methyl-D-erythritol 2,4-cyclodiphosphate + Reduced flavodoxin (R10859, EC 1.17.7.3). Catalysed by (E)-4-hydroxy-3-methylbut-2-enyl-diphosphate synthase: 131000651.
(7) 1-Hydroxy-2-methyl-2-butenyl 4-diphosphate <=> Isopentenyl diphosphate. Reaction R05884.
(8) Isopentenyl diphosphate <=> Dimethylallyl diphosphate (R01123, EC 5.3.3.2). Catalysed by isopentenyl-diphosphate Delta-isomerase: 131016993.

Gibberellin A4/A1 biosynthesis, plants, GA12/GA53 => GA4/GA1 (module M00928, complete in this genome)
(1) Gibberellin A12 <=> Gibberellin A15 open lactone. Gibberellin A12 + 2-Oxoglutarate + Oxygen <=> Gibberellin A15 open lactone + Succinate + CO2 (R06322, EC 1.14.11.12). Catalysed by gibberellin-44 dioxygenase: 130989978, 130993545, 131010204, 131014518, 131014802, 131020691.
(2) Gibberellin A15 open lactone <=> Gibberellin A24. Gibberellin A15 open lactone + 2-Oxoglutarate + Oxygen <=> Gibberellin A24 + Succinate + CO2 + H2O (R06323, EC 1.14.11.12). Catalysed by gibberellin-44 dioxygenase: 130989978, 130993545, 131010204, 131014518, 131014802, 131020691.
(3) Gibberellin A24 <=> Gibberellin A9. Gibberellin A24 <=> Gibberellin A9 + CO2 (R06326, EC 1.14.11.12). Catalysed by gibberellin-44 dioxygenase: 130989978, 130993545, 131010204, 131014518, 131014802, 131020691.
(4) Gibberellin A9 <=> Gibberellin A4. Gibberellin A9 + 2-Oxoglutarate + Oxygen <=> Gibberellin A4 + Succinate + CO2 (R06336, EC 1.14.11.15). Catalysed by gibberellin 3beta-dioxygenase: 130992375, 131015264.
(5) New starting compound: Gibberellin A53 <=> Gibberellin A44 diacid. Gibberellin A53 + 2-Oxoglutarate + Oxygen <=> Gibberellin A44 diacid + Succinate + CO2 (R05097, EC 1.14.11.12). Catalysed by gibberellin-44 dioxygenase: 130989978, 130993545, 131010204, 131014518, 131014802, 131020691.
(6) Gibberellin A44 diacid <=> Gibberellin A19. Gibberellin A44 diacid + 2-Oxoglutarate + Oxygen <=> Gibberellin A19 + Succinate + CO2 + H2O (R03806, EC 1.14.11.12). Catalysed by gibberellin-44 dioxygenase: 130989978, 130993545, 131010204, 131014518, 131014802, 131020691.
(7) Gibberellin A19 <=> Gibberellin A20. Gibberellin A19 + 2 2-Oxoglutarate + 2 Oxygen <=> Gibberellin A20 + 3 CO2 + 2 Succinate + H2O (R03807, EC 1.14.11.12). Catalysed by gibberellin-44 dioxygenase: 130989978, 130993545, 131010204, 131014518, 131014802, 131020691.
(8) Gibberellin A20 <=> Gibberellin A1. Gibberellin A20 + 2-Oxoglutarate + Oxygen <=> Gibberellin A1 + Succinate + CO2 (R03009, EC 1.14.11.15). Catalysed by gibberellin 3beta-dioxygenase: 130992375, 131015264.

Heme biosynthesis, plants and bacteria, glutamate => heme (module M00121, complete in this genome)
(1) L-Glutamate <=> L-Glutamyl-tRNA(Glu). tRNA(Glu) + L-Glutamate + ATP <=> L-Glutamyl-tRNA(Glu) + Diphosphate + AMP (R05578, EC 6.1.1.17). Catalysed by glutamyl-tRNA synthetase: 131008920.
(2) L-Glutamyl-tRNA(Glu) <=> (S)-4-Amino-5-oxopentanoate. Reaction R04109.
(3) (S)-4-Amino-5-oxopentanoate <=> 5-Aminolevulinate. 5-Aminolevulinate <=> (S)-4-Amino-5-oxopentanoate (R02272, EC 5.4.3.8). Catalysed by glutamate-1-semialdehyde 2,1-aminomutase: 130992879.
(4) 5-Aminolevulinate <=> Porphobilinogen. 2 5-Aminolevulinate <=> Porphobilinogen + 2 H2O (R00036, EC 4.2.1.24). Catalysed by porphobilinogen synthase: 131011874.
(5) Porphobilinogen <=> Hydroxymethylbilane. 4 Porphobilinogen + H2O <=> Hydroxymethylbilane + 4 Ammonia (R00084, EC 2.5.1.61). Catalysed by hydroxymethylbilane synthase: 130986043.
(6) Hydroxymethylbilane <=> Uroporphyrinogen III. Hydroxymethylbilane <=> Uroporphyrinogen III + H2O (R03165, EC 4.2.1.75). Catalysed by uroporphyrinogen-III synthase: 131010361.
(7) Uroporphyrinogen III <=> Coproporphyrinogen III. Reaction R03197.
(8) Coproporphyrinogen III <=> Protoporphyrinogen IX. Coproporphyrinogen III + Oxygen <=> Protoporphyrinogen IX + 2 CO2 + 2 H2O (R03220, EC 1.3.3.3). Catalysed by coproporphyrinogen III oxidase: 131026207.
(9) Protoporphyrinogen IX <=> Protoporphyrin. Protoporphyrinogen IX + 3 Oxygen <=> Protoporphyrin + 3 Hydrogen peroxide (R03222, EC 1.3.3.4). Catalysed by protoporphyrinogen/coproporphyrinogen III oxidase: 130987415.
(10) Protoporphyrin <=> Heme. Reaction R00310.

Shikimate pathway, phosphoenolpyruvate + erythrose-4P => chorismate (module M00022, complete in this genome)
(1) Phosphoenolpyruvate + D-Erythrose 4-phosphate <=> 2-Dehydro-3-deoxy-D-arabino-heptonate 7-phosphate. Phosphoenolpyruvate + D-Erythrose 4-phosphate + H2O <=> 2-Dehydro-3-deoxy-D-arabino-heptonate 7-phosphate + Orthophosphate (R01826, EC 2.5.1.54). Catalysed by 3-deoxy-7-phosphoheptulonate synthase: 131021842.
(2) 2-Dehydro-3-deoxy-D-arabino-heptonate 7-phosphate <=> 3-Dehydroquinate. 2-Dehydro-3-deoxy-D-arabino-heptonate 7-phosphate <=> 3-Dehydroquinate + Orthophosphate (R03083, EC 4.2.3.4). Catalysed by 3-dehydroquinate synthase: 131001591.
(3) 3-Dehydroquinate <=> 3-Dehydroshikimate. 3-Dehydroquinate <=> 3-Dehydroshikimate + H2O (R03084, EC 4.2.1.10). Catalysed by 3-dehydroquinate dehydratase / shikimate dehydrogenase: 130995260, 131000507, 131026626.
(4) 3-Dehydroshikimate <=> Shikimate. Shikimate + NADP+ <=> 3-Dehydroshikimate + NADPH + H+ (R02413, EC 1.1.1.25). Catalysed by 3-dehydroquinate dehydratase / shikimate dehydrogenase: 130995260, 131000507, 131026626.
(5) Shikimate <=> Shikimate 3-phosphate. ATP + Shikimate <=> ADP + Shikimate 3-phosphate (R02412, EC 2.7.1.71). Catalysed by shikimate kinase: 130994206.
